One subsystem of Lactobacillus acetotolerans DSM 20749 = JCM 3825 (Tjmoutinho/Lactobacillus), a genome-scale metabolic model of Lactobacillus acetotolerans DSM 20749 = JCM 3825: 7 reactions and 12 genes.
The model file names no subsystems; reactions are grouped by the subsystem or pathway that their identifiers have in BiGG, VMH, KEGG or MetaCyc, so a group may be only a fragment of its pathway.

1. UTP:D-Tagatose 6-phosphate 1-phosphotransferase, EC 2.7.1.11
   UTP + D-Tagatose 6-phosphate <-> UDP + H+ + D-Tagatose 1,6-biphosphate  (cytosol)
   Genes: 1423714_._3_._peg_._669 or 1423714_._3_._peg_._670 or 1423714_._3_._peg_._671

2. CTP:D-Tagatose 6-phosphate 1-phosphotransferase, EC 2.7.1.11
   CTP + D-Tagatose 6-phosphate <-> H+ + CDP + D-Tagatose 1,6-biphosphate  (cytosol)
   Genes: 1423714_._3_._peg_._669 or 1423714_._3_._peg_._670 or 1423714_._3_._peg_._671

3. ATP:D-tagatose-6-phosphate 1-phosphotransferase, EC 2.7.1.11, 2.7.1.144, 2.7.1.56
   ATP + D-Tagatose 6-phosphate <-> ADP + H+ + D-Tagatose 1,6-biphosphate  (cytosol)
   Genes: 1423714_._3_._peg_._2469 or 1423714_._3_._peg_._603 or (1423714_._3_._peg_._669 or 1423714_._3_._peg_._670 or 1423714_._3_._peg_._671)

4. ITP:D-Tagatose 6-phosphate 1-phosphotransferase, EC 2.7.1.11
   ITP + D-Tagatose 6-phosphate <-> H+ + IDP + D-Tagatose 1,6-biphosphate  (cytosol)
   Genes: 1423714_._3_._peg_._669 or 1423714_._3_._peg_._670 or 1423714_._3_._peg_._671

5. UDPglucose 4-epimerase, EC 5.1.3.2
   UDP-glucose <-> UDP-galactose  (cytosol)
   Genes: 1423714_._3_._peg_._2209 or 1423714_._3_._peg_._2210 or 1423714_._3_._peg_._2211

6. UTP:alpha-D-galactose-1-phosphate uridylyltransferase, EC 2.7.7.10
   UTP + D-Galactose 1-phosphate <-> PPi + UDP-galactose  (cytosol)
   Genes: 1423714_._3_._peg_._1111

7. sucrose glucohydrolase, EC 3.2.1.10, 3.2.1.20, 3.2.1.48
   H2O + Sucrose -> D-Glucose + D-Fructose  (cytosol)
   Genes: 1423714_._3_._peg_._1519 or 1423714_._3_._peg_._1520 or 1423714_._3_._peg_._1521

Subsystem: Galactose metabolism